Streptomycin biosynthesis in Actinomyces israelii
Subsystem of 1659.4 (emmamglass/PATHGENN), a genome-scale metabolic model of Actinomyces israelii. It holds 6 reactions and 10 genes.
The model file names no subsystems; reactions are grouped by the subsystem or pathway that their identifiers have in BiGG, VMH, KEGG or MetaCyc, so a group may be only a fragment of its pathway.
Identifiers like xyl:ET495_09035 are KEGG genes, often of other species, which seem to stand in for this genome's matching genes.

- TTP + Glucose-1-phosphate <-> PPi + dTDPglucose in the cytosol. Dttp:Alpha-D-Glucose-1-Phosphate Thymidylyltransferase (EC 2.7.7.24), encoded by xyl:ET495_09035 or air:NCTC12972_00210.
- dTDPglucose -> dTDP-4-oxo-6-deoxy-D-glucose + H2O in the cytosol. Dtdp-Glucose 4,6-Dehydratase (EC 4.2.1.46), encoded by air:NCTC12972_00182.
- ATP + D-Glucose <-> ADP + H+ + D-glucose-6-phosphate in the cytosol. Hexokinase (EC 2.7.1.1, 2.7.1.2), encoded by air:NCTC12972_00512 or air:NCTC12972_01082 or myl:C3E77_01360.
- dTDP-4-oxo-L-rhamnose + NADPH + H+ <-> dTDP-rhamnose + NADP in the cytosol. Dtdp-4-Dehydrorhamnose Reductase (EC 1.1.1.133), encoded by aos:AXE84_07825.
- Inositol 3-phosphate + H2O -> Phosphate + L-Inositol in the cytosol. Myo-Inositol-1(Or 4)-Monophosphatase (EC 3.1.3.25), encoded by air:NCTC12972_00931.
- NAD + L-Inositol <-> 2-Inosose + NADH + H+ in the cytosol. myo-Inositol:NAD+ 2-oxidoreductase (EC 1.1.1.18), encoded by air:NCTC12972_01353 or air:NCTC12972_01368.